# Vancomycin resistance - Thermus thermophilus HB8
KEGG pathway ttj01502
Organism: Thermus thermophilus HB8 (Prokaryotes > Bacteria > Deinococcota > Thermus)
Derived from the reference map by orthology, which does not show that the pathway is active here.
Class: Human Diseases > Drug resistance: antimicrobial

Genes
  TTHA1587: D-alanine--D-alanine ligase [K01921; EC 6.3.2.4]
  TTHA0062: alanine racemase [K01775; EC 5.1.1.1]
  TTHA1079: UDP-N-acetylmuramoylalanyl-D-glutamyl-2,6-diaminopimelate--D-alanyl-D-alanyl ligase [K01929; EC 6.3.2.10]
  TTHA1081: phospho-N-acetylmuramoyl-pentapeptide-transferase [K01000; EC 2.7.8.13]
